One subsystem of PlantCoreMetabolism v1.3.0 (cropsinsilico/tissue-specific-FBA-models), a genome-scale metabolic model of an organism or community that the file does not name: 6 reactions and 29 genes.

1. BRANCHED-CHAINAMINOTRANSFERLEU-RXN:Branched-chain amino acid aminotransferase, EC 2.6.1.42
   L-Leucine + 2-KETOGLUTARATE ⇌ L-Glutamate + 2K-4CH3-PENTANOATE  (mitochondrion)
   Genes: Glyma.07G186000 or Glyma.04G049200 or Glyma.08G063000 or Glyma.07G168700 or Glyma.01G196300 or Glyma.06G050100 or Glyma.08G063300 or Glyma.08G063200 or Glyma.07G186100 or Glyma.10G156700 or Glyma.11G045300 or Glyma.03G240100

2. 2KETO-4METHYL-PENTANOATE-DEHYDROG-RXN:NIL
   CO-A + 2K-4CH3-PENTANOATE + NAD → CARBON-DIOXIDE + NADH + ISOVALERYL-COA  (mitochondrion)
   Genes: Glyma.17G028000 or Glyma.07G246000 or Glyma.18G148300 or Glyma.04G243000 or Glyma.06G120300 or Glyma.04G212100

3. BRANCHED-CHAINAMINOTRANSFERLEU-RXN:Branched-chain amino acid aminotransferase, EC 2.6.1.42
   L-Leucine + 2-KETOGLUTARATE ⇌ L-Glutamate + 2K-4CH3-PENTANOATE  (plastid)
   Genes: Glyma.07G186000 or Glyma.04G049200 or Glyma.08G063000 or Glyma.07G168700 or Glyma.01G196300 or Glyma.06G050100 or Glyma.08G063300 or Glyma.08G063200 or Glyma.07G186100 or Glyma.10G156700 or Glyma.11G045300 or Glyma.03G240100

4. METHYLCROTONYL-COA-CARBOXYLASE-RXN:Methylcrotonyl-CoA carboxylase, EC 6.4.1.4
   3-METHYL-CROTONYL-COA + 0.9 ATP + 0.1 aATP + H2CO3 → 0.9 H+ + Pi + TRANS-3-METHYL-GLUTACONYL-COA + 0.8 ADP + 0.2 aADP  (mitochondrion)
   Genes: Glyma.07G213500 or Glyma.10G028700 or Glyma.02G131500 or Glyma.02G145300

5. METHYLGLUTACONYL-COA-HYDRATASE-RXN:Methylglutaconyl-CoA hydratase, EC 4.2.1.18
   TRANS-3-METHYL-GLUTACONYL-COA + H2O → 3-HYDROXY-3-METHYL-GLUTARYL-COA  (mitochondrion)
   Genes: Glyma.17G145600 or Glyma.05G063900

6. HYDROXYMETHYLGLUTARYL-COA-LYASE-RXN:Hydroxymethylglutaryl-CoA lyase, EC 4.1.3.4
   3-HYDROXY-3-METHYL-GLUTARYL-COA → 3-KETOBUTYRATE + ACETYL-COA  (mitochondrion)
   Genes: Glyma.07G235400 or Glyma.14G036600 or Glyma.20G043000 or Glyma.19G128600 or Glyma.02G277900

Subsystem: leucinedegradationI